A KEGG organism pathway
Organism: Thalassospira sp. B30-1 (Prokaryotes > Bacteria > Alphaproteobacteria > Thalassospira)
Genes are placed on KEGG's reference pathway by orthology. The organism may not use every step.
Only part of this genome's gene assignments is listed here.

[Reactions]
- Palmitoyl-CoA => trans-Hexadec-2-enoyl-CoA. Palmitoyl-CoA + FAD <=> trans-Hexadec-2-enoyl-CoA + FADH2 (R01279, EC 1.3.8.7). Catalysed by acyl-CoA dehydrogenase: IT971_14430.
- Tetradecanoyl-CoA => trans-Tetradec-2-enoyl-CoA. Tetradecanoyl-CoA + FAD <=> trans-Tetradec-2-enoyl-CoA + FADH2 (R03990, EC 1.3.8.7). Catalysed by acyl-CoA dehydrogenase: IT971_14430.
- Lauroyl-CoA => 2-trans-Dodecenoyl-CoA. Lauroyl-CoA + FAD <=> 2-trans-Dodecenoyl-CoA + FADH2 (R03857, EC 1.3.8.7). Catalysed by acyl-CoA dehydrogenase: IT971_14430.
- Decanoyl-CoA => trans-Dec-2-enoyl-CoA. Decanoyl-CoA + FAD <=> trans-Dec-2-enoyl-CoA + FADH2 (R04754, EC 1.3.8.7). Catalysed by acyl-CoA dehydrogenase: IT971_14430.
- Octanoyl-CoA => trans-Oct-2-enoyl-CoA. Octanoyl-CoA + FAD <=> trans-Oct-2-enoyl-CoA + FADH2 (R03777, EC 1.3.8.7). Catalysed by acyl-CoA dehydrogenase: IT971_14430.
- Hexanoyl-CoA => trans-Hex-2-enoyl-CoA. Hexanoyl-CoA + FAD <=> trans-Hex-2-enoyl-CoA + FADH2 (R04751, EC 1.3.8.7). Catalysed by acyl-CoA dehydrogenase: IT971_14430.
- 3-Oxohexanoyl-CoA <=> Butanoyl-CoA + Acetyl-CoA. Acetyl-CoA + Butanoyl-CoA <=> CoA + 3-Oxohexanoyl-CoA (R01177, EC 2.3.1.9). Catalysed by acetyl-CoA C-acetyltransferase: IT971_17770.
- Butanoyl-CoA => Crotonoyl-CoA. Butanoyl-CoA + FAD <=> FADH2 + Crotonoyl-CoA (R01175, EC 1.3.8.7). Catalysed by acyl-CoA dehydrogenase: IT971_14430.
- Acetoacetyl-CoA <=> Acetyl-CoA. 2 Acetyl-CoA <=> CoA + Acetoacetyl-CoA (R00238, EC 2.3.1.9). Catalysed by acetyl-CoA C-acetyltransferase: IT971_17770.
- Primary alcohol <=> Aldehyde. Primary alcohol + NAD+ <=> Aldehyde + NADH + H+ (R00623, EC 1.1.1.1). Catalysed by S-(hydroxymethyl)glutathione dehydrogenase / alcohol dehydrogenase: IT971_19400; alcohol dehydrogenase, propanol-preferring: adhP (IT971_12585).
- Aldehyde <=> Fatty acid. Aldehyde + NAD+ + H2O <=> Fatty acid + NADH + H+ (R00631, EC 1.2.1.3). Catalysed by aldehyde dehydrogenase (NAD+): IT971_10750.

Name of this pathway: Fatty acid degradation - Thalassospira sp. B30-1
KEGG pathway thad00071
Class: Metabolism > Lipid metabolism

[Modules complete in this genome]
- beta-Oxidation (M00087)
